Sucrose utilization in Staphylococcus aureus subsp. aureus str. Newman
Subsystem of Staphylococcus_aureus_subsp._aureus_str._Newman_SEED_model (yw595/SEED), a genome-scale metabolic model of Staphylococcus aureus subsp. aureus str. Newman. It holds 3 reactions and 2 genes.

reaction | equation | compartment | EC | gene rule | PMID
Raffinose fructohydrolase | H2O + Melitose <-> D-Fructose + Melibiose | cytosol | 3.2.1.26 | peg.1895 | -
ATP:D-fructose 6-phosphotransferase | ATP + D-Fructose <-> ADP + D-fructose-6-phosphate | cytosol | 2.7.1.1 | peg.1894 | -
Sucrose 6-phosphate fructohydrolase | H2O + 6-Phosphosucrose <-> D-glucose-6-phosphate + D-Fructose | cytosol | 3.2.1.26 | peg.1895 | -